C_acetobutylicum (DriesClose/Validation-PaRMMoSaHN): Reactions with no subsystem (part 2 of 2)
Organism: an organism or community that the file does not name
339 reactions and 114 genes.

159. L-lactate transport out via proton antiport
   L-Lactate [cytosol] + H+ [extracellular space] → H+ [cytosol] + L-Lactate [extracellular space]
   Genes: BCPNCO_03975 or BCPNCO_04105 or BCPNCO_06915

160. transport of fumarate [extraorganism-cytosol](secondary symport)
   H+ [extracellular space] + Fumarate [periplasm] ⇌ H+ [cytosol] + Fumarate [cytosol]
   Genes: BCPNCO_09210 or BCPNCO_17865

161. Transport of dicarboxylates, extracellular, EC 2.A.56.-.-
   2 H+ [extracellular space] + Fumarate [extracellular space] ⇌ 2 H+ [cytosol] + Fumarate [cytosol]
   Genes: BCPNCO_09210 or BCPNCO_17865

162. FUMt3
   Fumarate [cytosol] + H+ [extracellular space] → H+ [cytosol] + Fumarate [extracellular space]
   Genes: BCPNCO_09210 or BCPNCO_17865

163. transport of benzoate [periplasm-cytosol](secondary symport) irreversible
   H+ [extracellular space] + Benzoate [extracellular space] ⇌ H+ [cytosol] + Benzoate [cytosol]
   Genes: BCPNCO_09210

164. transport of l-tyrosine [extraorganism-cytosol](secondary symport)
   H+ [extracellular space] + L-Tyrosine [periplasm] ⇌ H+ [cytosol] + L-Tyrosine [cytosol]
   Genes: BCPNCO_07665 or BCPNCO_16140 or BCPNCO_17110 or BCPNCO_17645

165. TYRt6, EC 2.A.3.1.-
   H+ [extracellular space] + L-Tyrosine [extracellular space] ⇌ H+ [cytosol] + L-Tyrosine [cytosol]
   Genes: BCPNCO_07665 or BCPNCO_16140 or BCPNCO_17110 or BCPNCO_17645

166. L-tyrosine transport in via proton antiport (vacuolar)
   L-Tyrosine [cytosol] + H+ [extracellular space] → H+ [cytosol] + L-Tyrosine [extracellular space]
   Genes: BCPNCO_07665 or BCPNCO_16140 or BCPNCO_17110 or BCPNCO_17645

167. transport of fe+2 [extraorganism-cytosol](secondary symport)
   H+ [extracellular space] + Fe2+ [periplasm] → H+ [cytosol] + Fe2+ [cytosol]
   Genes: BCPNCO_05775 or BCPNCO_19435

168. Transport of Fe2+
   H+ [extracellular space] + Fe2+ [extracellular space] ⇌ H+ [cytosol] + Fe2+ [cytosol]
   Genes: BCPNCO_05775 or BCPNCO_19435

169. iron (Fe+2) transport out via proton antiport (periplasm)
   Fe2+ [cytosol] + H+ [extracellular space] → H+ [cytosol] + Fe2+ [extracellular space]
   Genes: BCPNCO_05775 or BCPNCO_19435

170. iron (II) transport via ABC system
   H2O [cytosol] + ATP [cytosol] + Fe2+ [extracellular space] → Phosphate [cytosol] + H+ [cytosol] + ADP [cytosol] + Fe2+ [cytosol]
   Genes: BCPNCO_04200 or BCPNCO_04210 or BCPNCO_04315 or BCPNCO_04455 or BCPNCO_08255 or BCPNCO_08355 or BCPNCO_10255 or BCPNCO_11485 or BCPNCO_12490 or BCPNCO_16550 or BCPNCO_17445 or BCPNCO_17450 or BCPNCO_18680

171. D-Glucosamine transport via proton antiport
   GLUM [cytosol] + H+ [extracellular space] → H+ [cytosol] + GLUM [extracellular space]
   Genes: BCPNCO_07010 or BCPNCO_07040

172. D-glucosamine transport via PEP:Pyr PTS
   Phosphoenolpyruvate [cytosol] + GLUM [extracellular space] → Pyruvate [cytosol] + D-Glucosamine phosphate [cytosol]
   Genes: BCPNCO_02165 or BCPNCO_02905 or BCPNCO_02915 or BCPNCO_03100 or BCPNCO_07075 or BCPNCO_07350 or BCPNCO_15150 or BCPNCO_19460

173. Xylitol transport via proton symport
   H+ [extracellular space] + Xylitol [extracellular space] ⇌ H+ [cytosol] + Xylitol [cytosol]
   Genes: BCPNCO_07010

174. Itaconate transport via proton symport
   2 H+ [extracellular space] + Itaconate [extracellular space] ⇌ 2 H+ [cytosol] + Itaconate [cytosol]
   Genes: BCPNCO_09210

175. Mannitol transport via proton symport
   H+ [extracellular space] + D-Mannitol [extracellular space] ⇌ H+ [cytosol] + D-Mannitol [cytosol]
   Genes: BCPNCO_07010

176. Cellobiose transport via proton symport
   H+ [extracellular space] + CELB [extracellular space] ⇌ H+ [cytosol] + CELB [cytosol]
   Genes: BCPNCO_07040 or BCPNCO_17635

177. NADH-Ubiquinone Oxidoreductase (Na+ translocating)
   H+ [cytosol] + NADH [cytosol] + 2 Na+ [cytosol] + Ubiquinone-8 [cytosol] → NAD [cytosol] + 2 Na+ [extracellular space] + Ubiquinol-8 [cytosol]
   Genes: BCPNCO_02085 or BCPNCO_02455 or BCPNCO_03720 or BCPNCO_04675 or BCPNCO_08340 or BCPNCO_09210 or BCPNCO_12705 or BCPNCO_17105 or BCPNCO_17600

178. Arsenite transporter
   H+ [extracellular space] + Arsenate [extracellular space] ⇌ H+ [cytosol] + Arsenate [cytosol]
   Genes: BCPNCO_19640

179. 4-Aminobutyrate transport via ABC system
   H2O [cytosol] + ATP [cytosol] + GABA [extracellular space] → Phosphate [cytosol] + H+ [cytosol] + ADP [cytosol] + GABA [cytosol]
   Genes: BCPNCO_16550

180. D-mannose transport via ABC system
   H2O [cytosol] + ATP [cytosol] + D-Mannose [extracellular space] → Phosphate [cytosol] + H+ [cytosol] + ADP [cytosol] + D-Mannose [cytosol]
   Genes: BCPNCO_16550 or BCPNCO_18575

181. D-mannitol transport via ABC system
   H2O [cytosol] + ATP [cytosol] + D-Mannitol [extracellular space] → Phosphate [cytosol] + H+ [cytosol] + ADP [cytosol] + D-Mannitol [cytosol]
   Genes: BCPNCO_16550

182. Deoxycholate transporter
   H+ [cytosol] + Deoxycholate [cytosol] ⇌ H+ [extracellular space] + Deoxycholate [extracellular space]
   Genes: BCPNCO_00125 or BCPNCO_02085 or BCPNCO_04675 or BCPNCO_17745 or BCPNCO_19760

183. Cholate transporter
   H+ [cytosol] + Cholate [cytosol] ⇌ H+ [extracellular space] + Cholate [extracellular space]
   Genes: BCPNCO_17105

184. folate ABC transporter
   H2O [cytosol] + ATP [cytosol] + Folate [extracellular space] → Phosphate [cytosol] + H+ [cytosol] + ADP [cytosol] + Folate [cytosol]
   Genes: BCPNCO_15830

185. N acetylgalactosamine via PTS
   H+ [cytosol] + Phosphoenolpyruvate [cytosol] + N-Acetyl-D-chondrosamine [extracellular space] → Pyruvate [cytosol] + N-Acetyl-D-galactosamine 6-phosphate [cytosol]
   Genes: BCPNCO_19460

186. putative sulfoquinovose transporter
   H+ [extracellular space] + 6-deoxy-6-sulfo-D-glucopyranose [extracellular space] ⇌ H+ [cytosol] + 6-deoxy-6-sulfo-D-glucopyranose [cytosol]
   Genes: BCPNCO_03720

187. DHPS transporter
   H+ [extracellular space] + (S)-2,3-Dihydroxypropane-1-sulfonate-e0 [extracellular space] ⇌ H+ [cytosol] + (S)-2,3-Dihydroxypropane-1-sulfonate-c0 [cytosol]
   Genes: BCPNCO_03720

188. H2Ot5
   H2O [extracellular space] ⇌ H2O [cytosol]

189. CO2 transporter via diffusion
   CO2 [extracellular space] ⇌ CO2 [cytosol]

190. O2 transport via diffusion
   O2 [extracellular space] ⇌ O2 [cytosol]

191. 5-Methylthio-D-ribose transport in/out via proton symport
   H+ [extracellular space] + 5-Methylthio-D-ribose [extracellular space] ⇌ H+ [cytosol] + 5-Methylthio-D-ribose [cytosol]

192. Urea transport via facilitate diffusion
   Urea [extracellular space] ⇌ Urea [cytosol]

193. (R)-Propane-1,2-diol transport via diffusion (extracellular to periplasm)
   (R)-1,2-Propanediol [cytosol] ⇌ (R)-1,2-Propanediol [extracellular space]

194. (S)-Propane-1,2-diol transport via diffusion (extracellular to periplasm)
   1,2-Propanediol [cytosol] ⇌ 1,2-Propanediol [extracellular space]

195. Cyanide transport via diffusion (extracellular to periplasm)
   HCN [cytosol] ⇌ HCN [extracellular space]

196. Dimethyl sulfoxide transport via diffusion (extracellular to periplasm)
   DMSO [cytosol] ⇌ DMSO [extracellular space]

197. Dimethyl sulfide transport via diffusion (extracellular to periplasm)
   Methyl sulfide [cytosol] ⇌ Methyl sulfide [extracellular space]

198. ethanol transport via diffusion (extracellular to periplasm)
   Ethanol [cytosol] ⇌ Ethanol [extracellular space]

199. formaldehyde transport via diffusion (extracellular to periplasm)
   Formaldehyde [cytosol] ⇌ Formaldehyde [extracellular space]

200. Glyceraldehyde transport via diffusion (extracellular to periplasm)
   D-Glyceraldehyde [cytosol] ⇌ D-Glyceraldehyde [extracellular space]

201. hydrogen peroxide transport via diffusion (external)
   H2O2 [cytosol] ⇌ H2O2 [extracellular space]

202. h2s transport (periplasm)
   H+ [cytosol] + H2S [cytosol] ⇌ H+ [extracellular space] + H2S [extracellular space]

203. hydrogen transport via diffusion (extracellular to periplasm)
   H2 [cytosol] ⇌ H2 [extracellular space]

204. Indole transport via diffusion (extracellular to periplasm)
   indol [cytosol] ⇌ indol [extracellular space]

205. molybdate transport via diffusion (extracellular to periplasm)
   Molybdate [cytosol] ⇌ Molybdate [extracellular space]

206. nitrious oxide transport via diffusion (extracellular to periplasm)
   Nitrous oxide [cytosol] ⇌ Nitrous oxide [extracellular space]

207. nitric oxide transport via diffusion (extracellular to periplasm)
   NO [cytosol] ⇌ NO [extracellular space]

208. propanal transport via diffusion (extracellular to periplasm)
   Propanal [cytosol] ⇌ Propanal [extracellular space]

209. Trimethylamine N-oxide transport via diffusion (extracellular to periplasm)
   (CH3)3NO [cytosol] ⇌ (CH3)3NO [extracellular space]

210. Methanethiol Transport
   MTTL [extracellular space] ⇌ MTTL [cytosol]

211. Methane Transport
   Methane [extracellular space] ⇌ Methane [cytosol]

212. CO transporter via diffusion
   H+ [extracellular space] + CO [cytosol] ⇌ H+ [cytosol] + CO [extracellular space]

213. Methanol diffusion
   Methanol [extracellular space] ⇌ Methanol [cytosol]

214. Nitrogen exchange, diffusion
   N2 [extracellular space] ⇌ N2 [cytosol]

215. Ex16
   hn [extracellular space] ⇌ hn [cytosol]

216. TrnRxn_cpd03662
   n-Butanol [cytosol] ⇌ n-Butanol [extracellular space]

217. Acetone diffusion
   Acetone [cytosol] ⇌ Acetone [extracellular space]

218. rxn90023_c0
   1,3-Propanediol [cytosol] ⇌ 1,3-Propanediol [extracellular space]

219. Indole-3-Propionate transport
   H+ [cytosol] + 3-(1H-indol-3-yl)propanoate [cytosol] ⇌ H+ [extracellular space] + 3-(1H-indol-3-yl)propanoate [extracellular space]

220. 3-phenylpropionate transport via proton symport, reversible (periplasm)
   H+ [extracellular space] + Phenylpropanoate [extracellular space] ⇌ H+ [cytosol] + Phenylpropanoate [cytosol]

221. Phloretate-transport
   H+ [cytosol] + Phloretate [cytosol] ⇌ H+ [extracellular space] + Phloretate [extracellular space]

222. CTP:sn-glycerol-3-phosphate cytidylyltransferase, EC 2.7.7.39
   CTP + Glycerol-3-phosphate ⇌ PPi + CDPglycerol  (cytosol)

223. CDP-glycerol:poly(glycerophosphate) glycerophosphotransferase, EC 2.7.8.12
   45 CDPglycerol + N-Acetyl-beta-D-mannosaminyl-1,4-N-acetyl-D- glucosaminyldiphosphoundecaprenol ⇌ 45 H+ + 45 CMP + Prenol-45n teichoic acid  (cytosol)

224. Poly(glycerol-phosphate) alpha-glucosyltransferase, EC 2.4.1.52
   45 UDP-glucose + Prenol-45n teichoic acid ⇌ 45 UDP + Prenol-45n teichoic acid-glucose substituted  (cytosol)

225. stearoyl-lipoteichoic acid synthesis (n=24), linked, unsubstituted, EC 2.7.8.12
   24 CDPglycerol + Diglucosyl-1,2 distearoylglycerol ⇌ 24 H+ + 24 CMP + Stearoyllipoteichoic acid (n=24), linked, unsubstituted  (cytosol)

226. stearoyl-lipoteichoic acid synthesis (n=24), linked, glucose substituted, EC 2.4.1.52
   24 UDP-glucose + Stearoyllipoteichoic acid (n=24), linked, unsubstituted ⇌ 24 UDP + Stearoyllipoteichoic acid (n=24), linked, glucose substituted  (cytosol)

227. stearoyl-lipoteichoic acid synthesis (n=24), linked, N-acetylglucosamine substituted, EC 2.7.8.-
   24 UDP-N-acetylglucosamine + Stearoyllipoteichoic acid (n=24), linked, unsubstituted ⇌ 24 UDP + Stearoyllipoteichoic acid (n=24), linked, N-acetyl-D-glucosamine  (cytosol)

228. isoheptadecanoyl-lipoteichoic acid synthesis (n=24), linked, unsubstituted, EC 2.7.8.12
   24 CDPglycerol + Diglucosyl-1,2 diisoheptadecanoylglycerol ⇌ 24 H+ + 24 CMP + Isoheptadecanoyllipoteichoic acid (n=24), linked, unsubstituted  (cytosol)

229. isoheptadecanoyl-lipoteichoic acid synthesis (n=24), linked, glucose substituted, EC 2.4.1.52
   24 UDP-glucose + Isoheptadecanoyllipoteichoic acid (n=24), linked, unsubstituted ⇌ 24 UDP + Isoheptadecanoyllipoteichoic acid (n=24), linked, glucose substituted  (cytosol)

230. isoheptadecanoyl-lipoteichoic acid synthesis (n=24), linked, N-acetylglucosamine substituted, EC 2.7.8.-
   24 UDP-N-acetylglucosamine + Isoheptadecanoyllipoteichoic acid (n=24), linked, unsubstituted ⇌ 24 UDP + Isoheptadecanoyllipoteichoic acid (n=24), linked, N-acetyl-D-glucosamine  (cytosol)

231. anteisoheptadecanoyl-lipoteichoic acid synthesis (n=24), linked, unsubstituted, EC 2.7.8.12
   24 CDPglycerol + Diglucosyl-1,2 dianteisoheptadecanoylglycerol ⇌ 24 H+ + 24 CMP + Anteisoheptadecanoyllipoteichoic acid (n=24), linked, unsubstituted  (cytosol)

232. anteisoheptadecanoyl-lipoteichoic acid synthesis (n=24), linked, glucose substituted, EC 2.4.1.52
   24 UDP-glucose + Anteisoheptadecanoyllipoteichoic acid (n=24), linked, unsubstituted ⇌ 24 UDP + Anteisoheptadecanoyllipoteichoic acid (n=24), linked, glucose substituted  (cytosol)

233. anteisoheptadecanoyl-lipoteichoic acid synthesis (n=24), linked, N-acetylglucosamine substituted, EC 2.7.8.-
   24 UDP-N-acetylglucosamine + Anteisoheptadecanoyllipoteichoic acid (n=24), linked, unsubstituted ⇌ 24 UDP + Anteisoheptadecanoyllipoteichoic acid (n=24), linked, N-acetyl-D-glucosamine  (cytosol)

234. prephenate hydro-lyase (decarboxylating; phenylpyruvate-forming), EC 4.2.1.51
   H+ + Prephenate → H2O + CO2 + Phenylpyruvate  (cytosol)

235. (R)-Pantoate:NADP+ 2-oxidoreductase, EC 1.1.1.169
   NADP + Pantoate ⇌ H+ + NADPH + 2-Dehydropantoate  (cytosol)

236. isobutyryl-CoA dehydrogenase, EC 1.3.8.-
   H+ + FAD + Isobutyryl-CoA ⇌ FADH2 + Methacrylyl-CoA  (cytosol)

237. Uroporphyrinogen-III carboxy-lyase, EC 4.1.1.37
   4 H+ + UroporphyrinogenIII → 4 CO2 + CoproporphyrinogenIII  (cytosol)

238. 2-Hydroxybutane-1,2,4-tricarboxylate hydro-lyase, EC 4.2.1.114
   Homocitrate ⇌ H2O + cis-Homoaconitate  (cytosol)

239. Homoisocitrate hydro-lyase, EC 4.2.1.114
   Homoisocitrate ⇌ H2O + cis-Homoaconitate  (cytosol)

240. S-Adenosyl-L-methionine:uroporphyrin-III C-methyltransferase, EC 1.3.1.76
   NAD + Precorrin 2 → 2 H+ + NADH + Sirohydrochlorin  (cytosol)

241. (2S,3S)-3-hydroxy-2-methylbutanoyl-CoA:NAD+ oxidoreductase, EC 1.1.1.178
   NAD + 2-methyl-3-hydroxy-butyryl-CoA ⇌ H+ + NADH + 2-Methylacetoacetyl-CoA  (cytosol)

242. Farnesyl diphosphate:Isopentenyl diphosphate farnesyl cistransferase, EC 2.5.1.-
   Isopentenyldiphosphate + Farnesyldiphosphate → PPi + H+ + trans,trans,cis-Geranylgeranyl diphosphate  (cytosol)

243. UDP-N-acetyl-D-mannosamine:N-acetyl-beta-D-glucosaminyldiphosphoundecaprenol beta-1,4-N-acetylmannosaminyltransferase, EC 2.4.1.187
   UDP-N-acetyl-D-mannosamine + Undecaprenyl diphospho N-acetyl-glucosamine ⇌ UDP + N-Acetyl-beta-D-mannosaminyl-1,4-N-acetyl-D- glucosaminyldiphosphoundecaprenol  (cytosol)

244. b-ketoacyl synthetase (Iso-C17:0)
   17 H+ + 12 NADPH + 6 Malonyl-CoA + Isovaleryl-CoA → 5 H2O + 6 CO2 + 12 NADP + 7 CoA + fa11  (cytosol)

245. b-ketoacyl synthetase (Anteiso-C17:0)
   17 H+ + 12 NADPH + 6 Malonyl-CoA + 2-Methylbutyryl-CoA → 5 H2O + 6 CO2 + 12 NADP + 7 CoA + fa12  (cytosol)

246. fatty-acyl-CoA synthase (n-C18:0CoA)
   3 H+ + 2 NADPH + Malonyl-CoA + Palmitoyl-CoA → H2O + CO2 + 2 NADP + CoA + strcoa  (cytosol)

247. acyl-CoA:sn-glycerol-3-phosphate 1-O-acyltransferase, EC 2.3.1.15
   Glycerol-3-phosphate + strcoa → CoA + 1-octadecanoyl-sn-glycerol 3-phosphate  (cytosol)

248. stearoyl-1-acylglycerol-3-phosphate O-acyltransferase, EC 2.3.1.51
   H+ + strcoa + 1-octadecanoyl-sn-glycerol 3-phosphate → CoA + 1,2-dioctadecanoyl-sn-glycerol 3-phosphate  (cytosol)

249. CDP-diacylglycerol synthetase (n-C18:0), EC 2.7.7.41
   CTP + 1,2-dioctadecanoyl-sn-glycerol 3-phosphate → PPi + H+ + CDP-1,2-dioctadecanoylglycerol  (cytosol)

250. Phosphatidylglycerol synthase (n-C18:0), EC 2.7.8.5
   Glycerol-3-phosphate + CDP-1,2-dioctadecanoylglycerol → CMP + Phosphatidylglycerophosphate dioctadecanoyl  (cytosol)

251. phosphatidylglycerol phosphate phosphatase (n-C18:0), EC 3.1.3.27
   H2O + Phosphatidylglycerophosphate dioctadecanoyl → Phosphate + H+ + Phosphatidylglycerol dioctadecanoyl  (cytosol)

252. stearoyl-cardiolipin synthase
   2 Phosphatidylglycerol dioctadecanoyl ⇌ Glycerol + Stearoylcardiolipin (B. subtilis)  (cytosol)

253. glycerol transport in/out via diffusion reversible
   Glycerol [cytosol] ⇌ Glycerol [extracellular space]
   Genes: BCPNCO_06915

254. Glycerol transport via proton symport
   H+ [extracellular space] + Glycerol [extracellular space] → H+ [cytosol] + Glycerol [cytosol]
   Genes: BCPNCO_07010 or BCPNCO_07040

255. isoheptadecanoyl-cardiolipin synthase
   2 Diisoheptadecanoylphosphatidylglycerol ⇌ Glycerol + Isoheptadecanoylcardiolipin (B. subtilis)  (cytosol)

256. anteisoheptadecanoyl-cardiolipin synthase
   2 Dianteisoheptadecanoylphosphatidylglycerol ⇌ Glycerol + Anteisoheptadecanoylcardiolipin (B. subtilis)  (cytosol)

257. Phosphatidate phosphatase (n-C18:0), EC 3.1.3.4
   H2O + 1,2-dioctadecanoyl-sn-glycerol 3-phosphate → Phosphate + H+ + 1,2-Diacyl-sn-glycerol dioctadecanoyl  (cytosol)

258. stearoyl-UDP-glucosyltransferase (monoglucosyl)
   UDP-glucose + 1,2-Diacyl-sn-glycerol dioctadecanoyl ⇌ UDP + Monoglucosyl-1,2 distearoylglycerol  (cytosol)

259. stearoyl-UDP-glucosyltransferase (diglucosyl)
   UDP-glucose + Monoglucosyl-1,2 distearoylglycerol ⇌ UDP + Diglucosyl-1,2 distearoylglycerol  (cytosol)

260. TECA4S
   H2O + 30 UDP-glucose + 30 UDP-N-acetyl-D-galactosamine ⇌ 30 H+ + 30 UDP + 30 UMP + tcam  (cytosol)

261. isoheptadecanoyl-glycerol-3-phosphate O-acyltransferase, EC 2.3.1.15
   Glycerol-3-phosphate + fa11coa → CoA + 1-isoheptadecanoyl-sn-glycerol 3-phosphate  (cytosol)

262. isoheptadecanoyl-1-acylglycerol-3-phosphate O-acyltransferase, EC 2.3.1.51
   fa11coa + 1-isoheptadecanoyl-sn-glycerol 3-phosphate → H+ + CoA + 1,2-diisoheptadecanoyl-sn-glycerol 3-phosphate  (cytosol)

263. isoheptadecanoyl-phosphatidate cytidylyltransferase, EC 2.7.7.41
   CTP + 1,2-diisoheptadecanoyl-sn-glycerol 3-phosphate ⇌ PPi + H+ + CDP-1,2-diisoheptadecanoylglycerol  (cytosol)

264. isoheptadecanoyl-CDPdiacylglycerol:sn-glycerol-3-phosphate 3-phosphatidyltransferase, EC 2.7.8.5
   Glycerol-3-phosphate + CDP-1,2-diisoheptadecanoylglycerol ⇌ CMP + Diisoheptadecanoylphosphatidylglycerophosphate  (cytosol)

265. isoheptadecanoyl-Phosphatidylglycerophosphate phosphohydrolase, EC 3.1.3.27
   H2O + Diisoheptadecanoylphosphatidylglycerophosphate → Phosphate + H+ + Diisoheptadecanoylphosphatidylglycerol  (cytosol)

266. isoheptadecanoyl-phosphatidic acid phosphatase, EC 3.1.3.4
   H2O + 1,2-diisoheptadecanoyl-sn-glycerol 3-phosphate → Phosphate + H+ + 1,2-Diisoheptadecanoyl-sn-glycerol  (cytosol)

267. isoheptadecanoyl-UDP-glucosyltransferase (monoglucosyl)
   UDP-glucose + 1,2-Diisoheptadecanoyl-sn-glycerol ⇌ UDP + Monoglucosyl-1,2 diisoheptadecanoylglycerol  (cytosol)

268. isoheptadecanoyl-UDP-glucosyltransferase (diglucosyl)
   UDP-glucose + Monoglucosyl-1,2 diisoheptadecanoylglycerol ⇌ UDP + Diglucosyl-1,2 diisoheptadecanoylglycerol  (cytosol)

269. anteisoheptadecanoyl-glycerol-3-phosphate O-acyltransferase, EC 2.3.1.15
   Glycerol-3-phosphate + fa12coa → CoA + 1-anteisoheptadecanoyl-sn-glycerol 3-phosphate  (cytosol)

270. anteisoheptadecanoyl-1-acylglycerol-3-phosphate O-acyltransferase, EC 2.3.1.51
   fa12coa + 1-anteisoheptadecanoyl-sn-glycerol 3-phosphate → H+ + CoA + 1,2-dianteisoheptadecanoyl-sn-glycerol 3-phosphate  (cytosol)

271. anteisoheptadecanoyl-phosphatidate cytidylyltransferase, EC 2.7.7.41
   CTP + 1,2-dianteisoheptadecanoyl-sn-glycerol 3-phosphate ⇌ PPi + H+ + CDP-1,2-dianteisoheptadecanoylglycerol  (cytosol)

272. anteisoheptadecanoyl-CDPdiacylglycerol:sn-glycerol-3-phosphate 3-phosphatidyltransferase, EC 2.7.8.5
   Glycerol-3-phosphate + CDP-1,2-dianteisoheptadecanoylglycerol ⇌ CMP + Dianteisoheptadecanoylphosphatidylglycerophosphate  (cytosol)

273. anteisoheptadecanoyl-Phosphatidylglycerophosphate phosphohydrolase, EC 3.1.3.27
   H2O + Dianteisoheptadecanoylphosphatidylglycerophosphate → Phosphate + H+ + Dianteisoheptadecanoylphosphatidylglycerol  (cytosol)

274. anteisoheptadecanoyl-phosphatidic acid phosphatase, EC 3.1.3.4
   H2O + 1,2-dianteisoheptadecanoyl-sn-glycerol 3-phosphate → Phosphate + H+ + 1,2-Dianteisoheptadecanoyl-sn-glycerol  (cytosol)

275. anteisoheptadecanoyl-UDP-glucosyltransferase (monoglucosyl)
   UDP-glucose + 1,2-Dianteisoheptadecanoyl-sn-glycerol ⇌ UDP + Monoglucosyl-1,2 dianteisoheptadecanoylglycerol  (cytosol)

276. anteisoheptadecanoyl-UDP-glucosyltransferase (diglucosyl)
   UDP-glucose + Monoglucosyl-1,2 dianteisoheptadecanoylglycerol ⇌ UDP + Diglucosyl-1,2 dianteisoheptadecanoylglycerol  (cytosol)

277. diaminopimelate dehydrogenase
   2 H+ + NH3 + NADPH + tetrahydrodipicolinate ⇌ NADP + meso-2,6-Diaminopimelate  (cytosol)

278. S-methyl-5-thioribose-1-phosphate isomerase, EC 5.3.1.23
   5-Deoxyribose-1-phosphate ⇌ 5-deoxy-D-ribulose-1-phosphate-c0  (cytosol)

279. 5-deoxyribulose-1-phosphate aldolase, EC 4.1.2.62
   5-deoxy-D-ribulose-1-phosphate-c0 ⇌ Acetaldehyde + Glycerone-phosphate  (cytosol)

280. acetaldehyde transport via diffusion (extracellular to periplasm)
   Acetaldehyde [cytosol] ⇌ Acetaldehyde [extracellular space]

281. 2-(2-carboxy-4-methylthiazol-5-yl)ethyl phosphate isomerase, EC 5.3.99.10
   (2R,5Z)-4-methyl-5-[2-(phosphonatooxy)ethylidene]-2,5-dihydro-1,3-thiazole-2-carboxylate → 2-(2-Carboxy-4-methylthiazol-5-yl)ethyl phosphate  (cytosol)

282. ATP:[ThiS] adenylyltransferase, EC 2.7.7.73
   ATP + C-terminal Gly-Gly residue → PPi + Adenylated-ThiS-Proteins  (cytosol)

283. zinc transport via ABC system, EC 3.A.1.15.-, 7.2.2.s
   H2O [cytosol] + ATP [cytosol] + Zn2+ [extracellular space] → Phosphate [cytosol] + H+ [cytosol] + ADP [cytosol] + Zn2+ [cytosol]
   Genes: BCPNCO_02275 or BCPNCO_08255 or BCPNCO_11485 or BCPNCO_16355 or BCPNCO_18680

284. Zn2+-exporting ATPase, EC 3.6.3.5, 7.2.2.j
   H2O [cytosol] + ATP [cytosol] + Zn2+ [cytosol] → Phosphate [cytosol] + H+ [cytosol] + ADP [cytosol] + Zn2+ [extracellular space]
   Genes: BCPNCO_02275 or BCPNCO_08255 or BCPNCO_11485 or BCPNCO_16355 or BCPNCO_18680

285. zinc (Zn+2) transport out via proton antiport (periplasm)
   Zn2+ [cytosol] + 2 H+ [extracellular space] ⇌ 2 H+ [cytosol] + Zn2+ [extracellular space]
   Genes: BCPNCO_02085 or BCPNCO_12960 or BCPNCO_16140 or BCPNCO_19435

286. ATP phosphohydrolase (polar-amino-acid-importing), EC 3.6.3.21
   H2O [cytosol] + ATP [cytosol] + L-Lysine [extracellular space] → Phosphate [cytosol] + H+ [cytosol] + ADP [cytosol] + L-Lysine [cytosol]
   Genes: BCPNCO_00615 or BCPNCO_00620 or BCPNCO_17000

287. L-lysine transport out via proton antiport reversible
   L-Lysine [cytosol] + H+ [extracellular space] → H+ [cytosol] + L-Lysine [extracellular space]
   Genes: BCPNCO_07665 or BCPNCO_16140 or BCPNCO_17645 or BCPNCO_19760

288. Lysine transporter
   L-Lysine [extracellular space] + H+ [extracellular space] ⇌ H+ [cytosol] + L-Lysine [cytosol]
   Genes: BCPNCO_07665 or BCPNCO_16140 or BCPNCO_17645 or BCPNCO_19760

289. ATP phosphohydrolase (polar-amino-acid-importing), EC 3.6.3.21, 3.A.1.3.-
   H2O [cytosol] + ATP [cytosol] + L-Arginine [extracellular space] → Phosphate [cytosol] + H+ [cytosol] + ADP [cytosol] + L-Arginine [cytosol]
   Genes: BCPNCO_00615 or BCPNCO_00620 or BCPNCO_17000

290. Arginine symporter
   L-Arginine [extracellular space] + H+ [extracellular space] ⇌ H+ [cytosol] + L-Arginine [cytosol]
   Genes: BCPNCO_07665 or BCPNCO_16140 or BCPNCO_17110 or BCPNCO_17645 or BCPNCO_19760

291. L-arginine transport out via proton antiport (cytoplasm to periplasm)
   L-Arginine [cytosol] + H+ [extracellular space] → H+ [cytosol] + L-Arginine [extracellular space]
   Genes: BCPNCO_07665 or BCPNCO_16140 or BCPNCO_17110 or BCPNCO_17645 or BCPNCO_19760

292. ATP phosphohydrolase (polar-amino-acid-importing), EC 3.6.3.21, 7.4.2.1
   H2O [cytosol] + ATP [cytosol] + L-Glutamine [extracellular space] → Phosphate [cytosol] + H+ [cytosol] + ADP [cytosol] + L-Glutamine [cytosol]
   Genes: BCPNCO_00615 or BCPNCO_00620 or BCPNCO_04655

293. Na+ Glutamine symporter
   L-Glutamine [extracellular space] + Na+ [extracellular space] ⇌ L-Glutamine [cytosol] + Na+ [cytosol]
   Genes: BCPNCO_17110

294. L-glutamine reversible transport via proton symport
   L-Glutamine [extracellular space] + H+ [extracellular space] ⇌ H+ [cytosol] + L-Glutamine [cytosol]
   Genes: BCPNCO_17110

295. L-glutamine transport in via proton antiport (vacuolar)
   L-Glutamine [cytosol] + H+ [extracellular space] → H+ [cytosol] + L-Glutamine [extracellular space]
   Genes: BCPNCO_17110

296. monosaccharide-transporting ATPase, EC 3.6.3.17
   H2O [cytosol] + ATP [cytosol] + D-Ribose [extracellular space] → Phosphate [cytosol] + H+ [cytosol] + ADP [cytosol] + D-Ribose [cytosol]
   Genes: BCPNCO_03765

297. D-ribose transport out via ABC system, EC 3.A.1.2.-
   H2O [cytosol] + ATP [cytosol] + D-Ribose [cytosol] → Phosphate [cytosol] + H+ [cytosol] + ADP [cytosol] + D-Ribose [extracellular space]
   Genes: BCPNCO_03765

298. ATP phosphohydrolase (polar-amino-acid-importing), EC 3.6.3.21
   H2O [cytosol] + ATP [cytosol] + L-Histidine [extracellular space] → Phosphate [cytosol] + H+ [cytosol] + ADP [cytosol] + L-Histidine [cytosol]
   Genes: BCPNCO_00615 or BCPNCO_00620 or BCPNCO_05205 or BCPNCO_14570 or BCPNCO_17000

299. HISt2
   L-Histidine [extracellular space] + H+ [extracellular space] ⇌ H+ [cytosol] + L-Histidine [cytosol]
   Genes: BCPNCO_07665 or BCPNCO_16140 or BCPNCO_18430 or BCPNCO_19760

300. L-histidine transport in via proton antiport (vacuolar)
   L-Histidine [cytosol] + H+ [extracellular space] → H+ [cytosol] + L-Histidine [extracellular space]
   Genes: BCPNCO_07665 or BCPNCO_16140 or BCPNCO_18430 or BCPNCO_19760

301. Cobalt-ABC transport
   H2O [cytosol] + ATP [cytosol] + Co2+ [extracellular space] → Phosphate [cytosol] + H+ [cytosol] + ADP [cytosol] + Co2+ [cytosol]
   Genes: BCPNCO_04110 or BCPNCO_07150 or BCPNCO_08355 or BCPNCO_11485 or BCPNCO_15830 or BCPNCO_18680

302. Cobalt (Co+2) ABC transporter (periplasm)
   H2O [cytosol] + ATP [cytosol] + Co2+ [cytosol] → Phosphate [cytosol] + H+ [cytosol] + ADP [cytosol] + Co2+ [extracellular space]
   Genes: BCPNCO_04110 or BCPNCO_07150 or BCPNCO_08355 or BCPNCO_11485 or BCPNCO_15830 or BCPNCO_18680

303. cobalt (Co+2) transport out via proton antiport (periplasm)
   Co2+ [cytosol] + 2 H+ [extracellular space] ⇌ 2 H+ [cytosol] + Co2+ [extracellular space]
   Genes: BCPNCO_03375 or BCPNCO_05775 or BCPNCO_12960 or BCPNCO_16140 or BCPNCO_19435

304. ATP phosphohydrolase (polar-amino-acid-importing), EC 3.6.3.21
   H2O [cytosol] + ATP [cytosol] + L-Threonine [extracellular space] → Phosphate [cytosol] + H+ [cytosol] + ADP [cytosol] + L-Threonine [cytosol]
   Genes: BCPNCO_00620

305. THRt2
   L-Threonine [extracellular space] + H+ [extracellular space] ⇌ H+ [cytosol] + L-Threonine [cytosol]
   Genes: BCPNCO_07665 or BCPNCO_17645

306. L-threonine efflux transport via proton antiport (periplasm)
   L-Threonine [cytosol] + H+ [extracellular space] → H+ [cytosol] + L-Threonine [extracellular space]
   Genes: BCPNCO_07665 or BCPNCO_17645

307. L-threonine  via sodium symport (periplasm)
   L-Threonine [extracellular space] + Na+ [extracellular space] ⇌ L-Threonine [cytosol] + Na+ [cytosol]
   Genes: BCPNCO_07665 or BCPNCO_17645

308. transport of l-threonine [cytosol-extraorganism](secondary antiport)
   L-Threonine [cytosol] + H+ [extracellular space] ⇌ H+ [cytosol] + L-Threonine [periplasm]
   Genes: BCPNCO_07665 or BCPNCO_17645

309. L-arabinose transport via ABC system
   H2O [cytosol] + ATP [cytosol] + L-Arabinose [extracellular space] → Phosphate [cytosol] + H+ [cytosol] + ADP [cytosol] + L-Arabinose [cytosol]
   Genes: BCPNCO_03765 or BCPNCO_16550

310. L-arabinose transport via proton symport
   L-Arabinose [extracellular space] + H+ [extracellular space] ⇌ H+ [cytosol] + L-Arabinose [cytosol]
   Genes: BCPNCO_07040 or BCPNCO_17745 or BCPNCO_19760

311. L-arabinose transport via proton antiport (periplasm)
   L-Arabinose [cytosol] + H+ [extracellular space] → H+ [cytosol] + L-Arabinose [extracellular space]
   Genes: BCPNCO_07040 or BCPNCO_17745 or BCPNCO_19760

312. nickel transport via ABC system, EC 3.6.3.24, 7.2.2.i
   H2O [cytosol] + ATP [cytosol] + Ni2+ [extracellular space] → Phosphate [cytosol] + H+ [cytosol] + ADP [cytosol] + Ni2+ [cytosol]
   Genes: BCPNCO_01015 or BCPNCO_01020 or BCPNCO_01025 or BCPNCO_04110 or BCPNCO_08355 or BCPNCO_10970 or BCPNCO_11485 or BCPNCO_16225 or BCPNCO_18575 or BCPNCO_18590

313. Nickle (Ni+2) ABC transporter (periplasm)
   H2O [cytosol] + ATP [cytosol] + Ni2+ [cytosol] → Phosphate [cytosol] + H+ [cytosol] + ADP [cytosol] + Ni2+ [extracellular space]
   Genes: BCPNCO_01015 or BCPNCO_01020 or BCPNCO_01025 or BCPNCO_04110 or BCPNCO_08355 or BCPNCO_10970 or BCPNCO_11485 or BCPNCO_16225 or BCPNCO_18575 or BCPNCO_18590

314. nickle (Ni+2) transport out via proton antiport (periplasm)
   Ni2+ [cytosol] + 2 H+ [extracellular space] ⇌ 2 H+ [cytosol] + Ni2+ [extracellular space]
   Genes: BCPNCO_02085 or BCPNCO_04675 or BCPNCO_12960 or BCPNCO_16140 or BCPNCO_19435

315. ATP phosphohydrolase (polar-amino-acid-importing), EC 3.6.3.21
   H2O [cytosol] + ATP [cytosol] + L-Cysteine [extracellular space] → Phosphate [cytosol] + H+ [cytosol] + ADP [cytosol] + L-Cysteine [cytosol]
   Genes: BCPNCO_01825 or BCPNCO_04655 or BCPNCO_14120

316. L-cysteine export via ABC system (cytoplasm to periplasm)
   H2O [cytosol] + ATP [cytosol] + L-Cysteine [cytosol] → Phosphate [cytosol] + H+ [cytosol] + ADP [cytosol] + L-Cysteine [extracellular space]
   Genes: BCPNCO_01825 or BCPNCO_04655 or BCPNCO_14120

317. L-cysteine reversible transport via proton symport
   H+ [extracellular space] + L-Cysteine [extracellular space] ⇌ H+ [cytosol] + L-Cysteine [cytosol]
   Genes: BCPNCO_07665 or BCPNCO_17105 or BCPNCO_17645 or BCPNCO_18745

318. L-leucine transport in via sodium symport
   Na+ [extracellular space] + L-Leucine [extracellular space] ⇌ L-Leucine [cytosol] + Na+ [cytosol]
   Genes: BCPNCO_16140 or BCPNCO_16790

319. Branched chain amino acid:H+ symporter (Leucine)
   H+ [extracellular space] + L-Leucine [extracellular space] ⇌ H+ [cytosol] + L-Leucine [cytosol]
   Genes: BCPNCO_16140 or BCPNCO_16790

320. L-leucine transport in via proton antiport (vacuolar)
   L-Leucine [cytosol] + H+ [extracellular space] → H+ [cytosol] + L-Leucine [extracellular space]
   Genes: BCPNCO_16140 or BCPNCO_16790

321. L-isoleucine transport in via sodium symport
   Na+ [extracellular space] + L-Isoleucine [extracellular space] ⇌ L-Isoleucine [cytosol] + Na+ [cytosol]
   Genes: BCPNCO_08340 or BCPNCO_16140 or BCPNCO_16790

322. Branched chain amino acid:H+ symporter (Isoleucine)
   H+ [extracellular space] + L-Isoleucine [extracellular space] ⇌ H+ [cytosol] + L-Isoleucine [cytosol]
   Genes: BCPNCO_08340 or BCPNCO_16140 or BCPNCO_16790

323. L-isoleucine transport in via proton antiport (vacuolar)
   L-Isoleucine [cytosol] + H+ [extracellular space] → H+ [cytosol] + L-Isoleucine [extracellular space]
   Genes: BCPNCO_08340 or BCPNCO_16140 or BCPNCO_16790

324. L-asparagine transport in via proton symport
   H+ [extracellular space] + L-Asparagine [extracellular space] ⇌ H+ [cytosol] + L-Asparagine [cytosol]
   Genes: BCPNCO_07665 or BCPNCO_17110 or BCPNCO_17645 or BCPNCO_17865

325. L-asparagine transport in via proton antiport (vacuolar)
   L-Asparagine [cytosol] + H+ [extracellular space] → H+ [cytosol] + L-Asparagine [extracellular space]
   Genes: BCPNCO_07665 or BCPNCO_17110 or BCPNCO_17645 or BCPNCO_17865

326. L-asparagine transport via ABC system (periplasm), EC 3.6.3.21
   H2O [cytosol] + ATP [cytosol] + L-Asparagine [extracellular space] → Phosphate [cytosol] + H+ [cytosol] + ADP [cytosol] + L-Asparagine [cytosol]
   Genes: BCPNCO_00615 or BCPNCO_00620

327. calcium efflux  via ABC system, EC 3.6.3.-, 3.6.3.8, 7.2.2.h
   H2O [cytosol] + ATP [cytosol] + Ca2+ [cytosol] → Phosphate [cytosol] + H+ [cytosol] + ADP [cytosol] + Ca2+ [extracellular space]
   Genes: BCPNCO_06660 or BCPNCO_10970 or BCPNCO_11020 or BCPNCO_11485

328. calcium transport via ABC system, EC 3.6.3.-
   H2O [cytosol] + ATP [cytosol] + Ca2+ [extracellular space] → Phosphate [cytosol] + H+ [cytosol] + ADP [cytosol] + Ca2+ [cytosol]
   Genes: BCPNCO_06660 or BCPNCO_10970 or BCPNCO_11020 or BCPNCO_11485

329. Cadmium-translocating P-type ATPase, EC 3.6.3.3, 3.6.3.46, 3.A.3.-.-
   H2O [cytosol] + ATP [cytosol] + Cd2+ [cytosol] → Phosphate [cytosol] + H+ [cytosol] + ADP [cytosol] + Cd2+ [extracellular space]
   Genes: BCPNCO_10970 or BCPNCO_11485 or BCPNCO_18680

330. cadmium (Cd+2) transport out via proton antiport (periplasm)
   H+ [extracellular space] + Cd2+ [cytosol] ⇌ H+ [cytosol] + Cd2+ [extracellular space]
   Genes: BCPNCO_02085 or BCPNCO_05775 or BCPNCO_12960 or BCPNCO_19435

331. cadmium transport in via ABC system
   H2O [cytosol] + ATP [cytosol] + Cd2+ [extracellular space] → Phosphate [cytosol] + H+ [cytosol] + ADP [cytosol] + Cd2+ [cytosol]
   Genes: BCPNCO_10970 or BCPNCO_11485 or BCPNCO_18680

332. Copper-transporting ATPase, EC 3.6.3.-, 3.6.3.4, 3.A.3.-.-
   H2O [cytosol] + ATP [cytosol] + Cu2+ [cytosol] → Phosphate [cytosol] + H+ [cytosol] + ADP [cytosol] + Cu2+ [extracellular space]
   Genes: BCPNCO_11485 or BCPNCO_18680

333. copper transport out via proton antiport
   H+ [extracellular space] + Cu2+ [cytosol] ⇌ H+ [cytosol] + Cu2+ [extracellular space]
   Genes: BCPNCO_02085 or BCPNCO_04675 or BCPNCO_12960 or BCPNCO_16140 or BCPNCO_19435

334. Copper transport via ABC system
   H2O [cytosol] + ATP [cytosol] + Cu2+ [extracellular space] → Phosphate [cytosol] + H+ [cytosol] + ADP [cytosol] + Cu2+ [cytosol]
   Genes: BCPNCO_11485 or BCPNCO_18680

335. melibiose transport in via symport
   H+ [extracellular space] + Melibiose [extracellular space] ⇌ H+ [cytosol] + Melibiose [cytosol]
   Genes: BCPNCO_03720 or BCPNCO_07940

336. melibiose transport in via antiport (periplasm)
   Melibiose [cytosol] + H+ [extracellular space] → H+ [cytosol] + Melibiose [extracellular space]
   Genes: BCPNCO_03720 or BCPNCO_07940

337. Lactose transport via proton aniport (periplasm)
   LACT [cytosol] + H+ [extracellular space] → H+ [cytosol] + LACT [extracellular space]
   Genes: BCPNCO_07040 or BCPNCO_07940

338. Lactose transport via proton symport (periplasm)
   H+ [extracellular space] + LACT [extracellular space] ⇌ H+ [cytosol] + LACT [cytosol]
   Genes: BCPNCO_07040 or BCPNCO_07940

339. Lactose transport via PEP:Pyr PTS
   Phosphoenolpyruvate [cytosol] + LACT [extracellular space] → Pyruvate [cytosol] + Lactose-6-phosphate [cytosol]
   Genes: BCPNCO_02165 or BCPNCO_15150